Glycerophospholipid metabolism in Blautia nov ERR2221143 (part 1 of 2)
Subsystem of AGORA2 Blautia nov ERR2221143, a genome-scale metabolic model of Blautia nov ERR2221143, version 2.01. It holds 139 reactions and 21 genes.

- 1,2-Dianteisoheptadecanoyl-sn-glycerol + UDPglucose ⇌ H+ + Monoglucosyl-1,2 dianteisoheptadecanoylglycerol + UDP in the cytosol. anteisoheptadecanoyl-UDP-glucosyltransferase (monoglucosyl), encoded by ERR2221143.contigs.RAST.CDS.1042. MetaNetX MNXR80529.
- Monoglucosyl-1,2 dianteisoheptadecanoylglycerol + UDPglucose ⇌ Diglucosyl-1,2 dianteisoheptadecanoylglycerol + H+ + UDP in the cytosol. anteisoheptadecanoyl-UDP-glucosyltransferase (diglucosyl), encoded by ERR2221143.contigs.RAST.CDS.1042. MetaNetX MNXR80520.
- 14-methyl-hexa-decanoyl-ACP + CoA ⇌ acyl carrier protein + fa12coa,Anteiso-C17:0 CoA Anteisoheptadecanoyl-CoA in the cytosol. 14-methyl-hexa-decanoyl-ACP[acyl-carrier-protein] transferase (EC 2.3.1.180), encoded by ERR2221143.contigs.RAST.CDS.2067. MetaNetX MNXR53361.
- 2-methylbutanoyl-CoA(4-) + acyl carrier protein ⇌ 2-methylbutanoyl-ACP,2-methylbutyryl-ACP + CoA in the cytosol. 2-methylbutanoyl-CoA[acyl-carrier-protein] transferase (EC 2.3.1.180), encoded by ERR2221143.contigs.RAST.CDS.2067. MetaNetX MNXR53357.
- 12-methyl-tetra-decanoyl-ACP + CoA ⇌ acyl carrier protein + fa4coa,Anteiso-C15:0 CoA Anteisopentadecanoyl-CoA in the cytosol. 12-methyl-tetra-decanoyl-ACP[acyl-carrier-protein] transferase (EC 2.3.1.180), encoded by ERR2221143.contigs.RAST.CDS.2067. MetaNetX MNXR53360.
- acyl carrier protein + isobutyryl-CoA(4-) ⇌ 2-methylpropionyl-ACP,isobutyryl-ACP + CoA in the cytosol. 2-methylpropionyl-CoA[acyl-carrier-protein] transferase (EC 2.3.1.180), encoded by ERR2221143.contigs.RAST.CDS.2067. MetaNetX MNXR53359.
- 14-methyl-pentadecanoyl-ACP + CoA ⇌ acyl carrier protein + fa6coa,Iso-C16:0 CoA Isohexadecanoyl-CoA in the cytosol. 14-methyl-pentadecanoyl-ACP[acyl-carrier-protein] transferase (EC 2.3.1.180), encoded by ERR2221143.contigs.RAST.CDS.2067. MetaNetX MNXR53365.
- 15-methyl-hexa-decanoyl-ACP + CoA ⇌ acyl carrier protein + fa11coa, Iso-C17:0 CoA Isoheptadecanoyl-CoA in the cytosol. 15-methyl-hexa-decanoyl-ACP[acyl-carrier-protein] transferase (EC 2.3.1.180), encoded by ERR2221143.contigs.RAST.CDS.2067. MetaNetX MNXR53363.
- 13-methyl-tetra-decanoyl-ACP + CoA ⇌ acyl carrier protein + fa3coa,Iso-C15:0 CoA Isopentadecanoyl-CoA in the cytosol. 13-methyl-tetra-decanoyl-ACP[acyl-carrier-protein] transferase (EC 2.3.1.180), encoded by ERR2221143.contigs.RAST.CDS.2067. MetaNetX MNXR53362.
- 12-methyl-tridecanoyl-ACP + CoA ⇌ acyl carrier protein + fa1coa,Iso-C14:0 CoA Isotetradecanoyl-CoA in the cytosol. 12-methyl-tridecanoyl-ACP[acyl-carrier-protein] transferase (EC 2.3.1.180), encoded by ERR2221143.contigs.RAST.CDS.2067. MetaNetX MNXR53364.
- acyl carrier protein + Isovaleryl-CoA ⇌ 3-methylbutanoyl-ACP,isovaleryl-ACP + CoA in the cytosol. 3-methylbutanoyl-CoA[acyl-carrier-protein] transferase (EC 2.3.1.180), encoded by ERR2221143.contigs.RAST.CDS.2067. MetaNetX MNXR53358.
- CoA + Palmitoyl-ACP (n-C16:0ACP) ⇌ acyl carrier protein + Palmitoyl-CoA (n-C16:0CoA) in the cytosol. hexadecanoyl-ACP[acyl-carrier-protein] transferase (EC 2.3.1.180), encoded by ERR2221143.contigs.RAST.CDS.2067. MetaNetX MNXR78083.
- CoA + Octadecanoyl-ACP (n-C18:0ACP) ⇌ acyl carrier protein + Stearoyl-CoA (n-C18:0CoA) in the cytosol. stearyl-ACP[acyl-carrier-protein] transferase (EC 2.3.1.180), encoded by ERR2221143.contigs.RAST.CDS.2067. MetaNetX MNXR53368.
- CoA + Myristoyl-ACP (n-C14:0ACP) ⇌ acyl carrier protein + Tetradecanoyl-CoA (n-C14:0CoA) in the cytosol. tetradecanoyl-ACP[acyl-carrier-protein] transferase (EC 2.3.1.180), encoded by ERR2221143.contigs.RAST.CDS.2067. MetaNetX MNXR53366.
- 1-tetradecanoyl-sn-glycerol 3-phosphate + Tetradecanoyl-CoA (n-C14:0CoA) → CoA + 1,2-ditetradecanoyl-sn-glycerol 3-phosphate in the cytosol. myristoyl-1-acylglycerol-3-phosphate O-acyltransferase (EC 2.3.1.51), encoded by ERR2221143.contigs.RAST.CDS.924 or ERR2221143.contigs.RAST.CDS.2020. MetaNetX MNXR94333.
- CTP + H+ + 1,2-ditetradecanoyl-sn-glycerol 3-phosphate → CDP-1,2-ditetradecanoylglycerol + Diphosphate in the cytosol. CDP-diacylglycerol synthetase (n-C14:0) (EC 2.7.7.41), encoded by ERR2221143.contigs.RAST.CDS.2673. MetaNetX MNXR82152.
- CDP-1,2-ditetradecanoylglycerol + Glycerol 3-phosphate → CMP + H+ + Phosphatidylglycerophosphate (ditetradecanoyl, n-C14:0) in the cytosol. Phosphatidylglycerol synthase (n-C14:0) (EC 2.7.8.5), encoded by ERR2221143.contigs.RAST.CDS.732 or ERR2221143.contigs.RAST.CDS.3303. MetaNetX MNXR69693.
- 1-octadecanoyl-sn-glycerol 3-phosphate + Stearoyl-CoA (n-C18:0CoA) → CoA + 1,2-dioctadecanoyl-sn-glycerol 3-phosphate in the cytosol. stearoyl-1-acylglycerol-3-phosphate O-acyltransferase (EC 2.3.1.51), encoded by ERR2221143.contigs.RAST.CDS.2020 or ERR2221143.contigs.RAST.CDS.924. MetaNetX MNXR94334.
- CTP + H+ + 1,2-dioctadecanoyl-sn-glycerol 3-phosphate → CDP-1,2-dioctadecanoylglycerol + Diphosphate in the cytosol. CDP-diacylglycerol synthetase (n-C18:0) (EC 2.7.7.41), encoded by ERR2221143.contigs.RAST.CDS.2673. MetaNetX MNXR82154.
- CDP-1,2-dioctadecanoylglycerol + Glycerol 3-phosphate → CMP + H+ + Phosphatidylglycerophosphate (dioctadecanoyl, n-C18:0) in the cytosol. Phosphatidylglycerol synthase (n-C18:0) (EC 2.7.8.5), encoded by ERR2221143.contigs.RAST.CDS.732 or ERR2221143.contigs.RAST.CDS.3303. MetaNetX MNXR69698.
- H2O + Phosphatidylglycerophosphate (dioctadecanoyl, n-C18:0) → Phosphatidylglycerol (dioctadecanoyl, n-C18:0) + phosphate in the cytosol. phosphatidylglycerol phosphate phosphatase (n-C18:0) (EC 3.1.3.27), no gene assigned. MetaNetX MNXR69686.
- 2 Phosphatidylglycerol (dioctadecanoyl, n-C18:0) ⇌ cardiolipin (tetraoctadecanoyl, n-C18:0) + Glycerol in the cytosol. stearoyl-cardiolipin synthase (EC 2.7.8.-), encoded by ERR2221143.contigs.RAST.CDS.3291 or ERR2221143.contigs.RAST.CDS.712. MetaNetX MNXR80555.
- 2 Phosphatidylglycerol (ditetradecanoyl, n-C14:0) ⇌ cardiolipin (tetratetradecanoyl, n-C14:0) + Glycerol in the cytosol. myristoyl-cardiolipin synthase (EC 2.7.8.-), encoded by ERR2221143.contigs.RAST.CDS.712 or ERR2221143.contigs.RAST.CDS.3291. MetaNetX MNXR94338.
- 2 Phosphatidylglycerol (dihexadecanoyl, n-C16:0) ⇌ cardiolipin (tetrahexadecanoyl, n-C16:0) + Glycerol in the cytosol. palmitoyl-cardiolipin synthase (EC 2.7.8.-), encoded by ERR2221143.contigs.RAST.CDS.712 or ERR2221143.contigs.RAST.CDS.3291. MetaNetX MNXR80553.
- 2 Phosphatidylglycerol (12-methyl-tetradecanoyl, anteiso-C15) ⇌ cardiolipin (12-methyl-tetradecanoyl, anteiso-C15) + Glycerol in the cytosol. anteisopentadecanoyl-cardiolipin synthase (EC 2.7.8.-), encoded by ERR2221143.contigs.RAST.CDS.712 or ERR2221143.contigs.RAST.CDS.3291. MetaNetX MNXR80560.
- 2 Phosphatidylglycerol (14-methyl-hexadecanoyl, anteiso-C17) ⇌ cardiolipin (14-methyl-hexadecanoyl, anteiso-C17) + Glycerol in the cytosol. anteisoheptadecanoyl-cardiolipin synthase (EC 2.7.8.-), encoded by ERR2221143.contigs.RAST.CDS.3291 or ERR2221143.contigs.RAST.CDS.712. MetaNetX MNXR80557.
- 2 Phosphatidylglycerol (12-methyltridecanoyl, iso-C14) ⇌ cardiolipin (12-methyl-tridecanoyl, iso-C14) + Glycerol in the cytosol. isotetradecanoyl-cardiolipin synthase (EC 2.7.8.-), encoded by ERR2221143.contigs.RAST.CDS.712 or ERR2221143.contigs.RAST.CDS.3291. MetaNetX MNXR80558.
- 2 Phosphatidylglycerol (13-methyltetradecanoyl, iso-C15) ⇌ cardiolipin (13-methyl-tetradecanoyl, iso-C15) + Glycerol in the cytosol. isopentadecanoyl-cardiolipin synthase (EC 2.7.8.-), encoded by ERR2221143.contigs.RAST.CDS.3291 or ERR2221143.contigs.RAST.CDS.712. MetaNetX MNXR80559.
- 2 Phosphatidylglycerol (14-methylpentadecanoyl, iso-C16) ⇌ cardiolipin (14-methyl-pentadecanoyl, iso-C16) + Glycerol in the cytosol. isohexadecanoyl-cardiolipin synthase (EC 2.7.8.-), encoded by ERR2221143.contigs.RAST.CDS.712 or ERR2221143.contigs.RAST.CDS.3291. MetaNetX MNXR80561.
- 2 Phosphatidylglycerol (15-methyl-hexadecanoyl, iso-C17) ⇌ cardiolipin (15-methyl-hexadecanoyl, iso-C17) + Glycerol in the cytosol. isoheptadecanoyl-cardiolipin synthase (EC 2.7.8.-), encoded by ERR2221143.contigs.RAST.CDS.3291 or ERR2221143.contigs.RAST.CDS.712. MetaNetX MNXR80556.
- ATP + Glycerol → ADP + Glycerol 3-phosphate + H+ in the cytosol. Glycerol Kinase (EC 2.7.1.30), encoded by ERR2221143.contigs.RAST.CDS.2799 or ERR2221143.contigs.RAST.CDS.399 or ERR2221143.contigs.RAST.CDS.1359. Rhea 21647; KEGG R00847; MetaNetX MNXR100348.
- Dodecanoyl-ACP (n-C12:0ACP) + Glycerol 3-phosphate → 1-acyl-sn-glycerol 3-phosphate(2-) + acyl carrier protein in the cytosol. glycerol-3-phosphate acyltransferase (C12:0) (EC 2.3.1.15), encoded by (ERR2221143.contigs.RAST.CDS.1043 or ERR2221143.contigs.RAST.CDS.2593) and ERR2221143.contigs.RAST.CDS.3112. MetaNetX MNXR55513.
- 1-acyl-sn-glycerol 3-phosphate(2-) + Dodecanoyl-ACP (n-C12:0ACP) → acyl carrier protein + 1,2-didodecanoyl-sn-glycerol 3-phosphate in the cytosol. 1-tetradecanoyl-sn-glycerol 3-phosphate O-acyltransferase (n-C12:0) (EC 2.3.1.51), encoded by ERR2221143.contigs.RAST.CDS.2020 or ERR2221143.contigs.RAST.CDS.924. MetaNetX MNXR68311.
- CTP + H+ + 1,2-didodecanoyl-sn-glycerol 3-phosphate → CDP-1,2-didodecanoylglycerol + Diphosphate in the cytosol. CDP-diacylglycerol synthetase (n-C12:0) (EC 2.7.7.41), encoded by ERR2221143.contigs.RAST.CDS.2673. MetaNetX MNXR68647.
- CDP-1,2-didodecanoylglycerol + Glycerol 3-phosphate → CMP + H+ + Phosphatidylglycerophosphate (didodecanoyl, n-C12:0) in the cytosol. Phosphatidylglycerol synthase (n-C12:0) (EC 2.7.8.5), encoded by ERR2221143.contigs.RAST.CDS.732 or ERR2221143.contigs.RAST.CDS.3303. MetaNetX MNXR69692.
- 1-acyl-sn-glycerol 3-phosphate(2-) + H2O → laurate + Glycerol 3-phosphate + H+ in the cytosol. Lysophospholipase L1 (2-acylglycerophosphotidate, n-C12:0) (EC 3.1.1.5), encoded by ERR2221143.contigs.RAST.CDS.2273 or ERR2221143.contigs.RAST.CDS.1010. MetaNetX MNXR3269.
- Glycerol 3-phosphate + Myristoyl-ACP (n-C14:0ACP) → 1-tetradecanoyl-sn-glycerol 3-phosphate + acyl carrier protein in the cytosol. glycerol-3-phosphate acyltransferase (C14:0) (EC 2.3.1.15), encoded by (ERR2221143.contigs.RAST.CDS.2593 or ERR2221143.contigs.RAST.CDS.1043) and ERR2221143.contigs.RAST.CDS.3112. MetaNetX MNXR69065.
- 1-tetradecanoyl-sn-glycerol 3-phosphate + Myristoyl-ACP (n-C14:0ACP) → acyl carrier protein + 1,2-ditetradecanoyl-sn-glycerol 3-phosphate in the cytosol. 1-tetradecanoyl-sn-glycerol 3-phosphate O-acyltransferase (n-C14:0) (EC 2.3.1.51), encoded by ERR2221143.contigs.RAST.CDS.924 or ERR2221143.contigs.RAST.CDS.2020. MetaNetX MNXR81582.
- 1-tetradecanoyl-sn-glycerol 3-phosphate + H2O → Glycerol 3-phosphate + H+ + tetradecanoate (n-C14:0) in the cytosol. Lysophospholipase L1 (2-acylglycerophosphotidate, n-C14:0) (EC 3.1.1.5), encoded by ERR2221143.contigs.RAST.CDS.2273 or ERR2221143.contigs.RAST.CDS.1010. MetaNetX MNXR3270.
- Glycerol 3-phosphate + cis-tetradec-7-enoyl-[acyl-carrier protein] (n-C14:1) → 1-tetradec-7-enoyl-sn-glycerol 3-phosphate + acyl carrier protein in the cytosol. glycerol-3-phosphate acyltransferase (C14:1) (EC 2.3.1.15), encoded by (ERR2221143.contigs.RAST.CDS.1043 or ERR2221143.contigs.RAST.CDS.2593) and ERR2221143.contigs.RAST.CDS.3112. MetaNetX MNXR69066.
- 1-tetradec-7-enoyl-sn-glycerol 3-phosphate + cis-tetradec-7-enoyl-[acyl-carrier protein] (n-C14:1) → acyl carrier protein + 1,2-ditetradec-7-enoyl-sn-glycerol 3-phosphate in the cytosol. 1-tetradec-7-enoyl-sn-glycerol 3-phosphate O-acyltransferase (n-C14:1) (EC 2.3.1.51), encoded by ERR2221143.contigs.RAST.CDS.2020 or ERR2221143.contigs.RAST.CDS.924. MetaNetX MNXR68313.
- CTP + H+ + 1,2-ditetradec-7-enoyl-sn-glycerol 3-phosphate → CDP-1,2-ditetradec-7-enoylglycerol + Diphosphate in the cytosol. CDP-diacylglycerol synthetase (n-C14:1) (EC 2.7.7.41), encoded by ERR2221143.contigs.RAST.CDS.2673. MetaNetX MNXR68649.
- CDP-1,2-ditetradec-7-enoylglycerol + Glycerol 3-phosphate → CMP + H+ + Phosphatidylglycerophosphate (ditetradec-7-enoyl, n-C14:1) in the cytosol. Phosphatidylglycerol synthase (n-C14:1) (EC 2.7.8.5), encoded by ERR2221143.contigs.RAST.CDS.3303 or ERR2221143.contigs.RAST.CDS.732. MetaNetX MNXR69694.
- 1-tetradec-7-enoyl-sn-glycerol 3-phosphate + H2O → Glycerol 3-phosphate + H+ + tetradecenoate (n-C14:1) in the cytosol. Lysophospholipase L1 (2-acylglycerophosphotidate, n-C14:1) (EC 3.1.1.5), encoded by ERR2221143.contigs.RAST.CDS.2273 or ERR2221143.contigs.RAST.CDS.1010. MetaNetX MNXR69333.
- Glycerol 3-phosphate + Palmitoyl-ACP (n-C16:0ACP) → 1-hexadecanoyl-sn-glycerol 3-phosphate + acyl carrier protein in the cytosol. glycerol-3-phosphate acyltransferase (C16:0) (EC 2.3.1.15), encoded by (ERR2221143.contigs.RAST.CDS.1043 or ERR2221143.contigs.RAST.CDS.2593) and ERR2221143.contigs.RAST.CDS.3112. MetaNetX MNXR69067.
- 1-hexadecanoyl-sn-glycerol 3-phosphate + Palmitoyl-CoA (n-C16:0CoA) → CoA + 1,2-dihexadecanoyl-sn-glycerol 3-phosphate in the cytosol. palmitoyl-1-acylglycerol-3-phosphate O-acyltransferase (EC 2.3.1.51), encoded by ERR2221143.contigs.RAST.CDS.924 or ERR2221143.contigs.RAST.CDS.2020. MetaNetX MNXR94332.
- CTP + H+ + 1,2-dihexadecanoyl-sn-glycerol 3-phosphate → CDP-1,2-dihexadecanoylglycerol + Diphosphate in the cytosol. CDP-diacylglycerol synthetase (n-C16:0) (EC 2.7.7.41), encoded by ERR2221143.contigs.RAST.CDS.2673. MetaNetX MNXR82153.
- CDP-1,2-dihexadecanoylglycerol + Glycerol 3-phosphate → CMP + H+ + Phosphatidylglycerophosphate (dihexadecanoyl, n-C16:0) in the cytosol. Phosphatidylglycerol synthase (n-C16:0) (EC 2.7.8.5), encoded by ERR2221143.contigs.RAST.CDS.3303 or ERR2221143.contigs.RAST.CDS.732. MetaNetX MNXR69695.
- 1-hexadecanoyl-sn-glycerol 3-phosphate + Palmitoyl-ACP (n-C16:0ACP) → acyl carrier protein + 1,2-dihexadecanoyl-sn-glycerol 3-phosphate in the cytosol. 1-hexadecanoyl-sn-glycerol 3-phosphate O-acyltransferase (n-C16:0) (EC 2.3.1.51), encoded by ERR2221143.contigs.RAST.CDS.924 or ERR2221143.contigs.RAST.CDS.2020. MetaNetX MNXR81583.
- 1-hexadecanoyl-sn-glycerol 3-phosphate + H2O → Glycerol 3-phosphate + H+ + Hexadecanoate (n-C16:0) in the cytosol. Lysophospholipase L1 (2-acylglycerophosphotidate, n-C16:0) (EC 3.1.1.5), encoded by ERR2221143.contigs.RAST.CDS.2273 or ERR2221143.contigs.RAST.CDS.1010. MetaNetX MNXR69334.
- Glycerol 3-phosphate + cis-hexadec-9-enoyl-[acyl-carrier protein] (n-C16:1) → 1-hexadec-9-enoyl-sn-glycerol 3-phosphate + acyl carrier protein in the cytosol. glycerol-3-phosphate acyltransferase (C16:1) (EC 2.3.1.15), encoded by ERR2221143.contigs.RAST.CDS.3112 and (ERR2221143.contigs.RAST.CDS.2593 or ERR2221143.contigs.RAST.CDS.1043). MetaNetX MNXR82925.
- 1-hexadec-9-enoyl-sn-glycerol 3-phosphate + cis-hexadec-9-enoyl-[acyl-carrier protein] (n-C16:1) → acyl carrier protein + 1,2-dihexadec-9-enoyl-sn-glycerol 3-phosphate in the cytosol. 1-hexadec-7-enoyl-sn-glycerol 3-phosphate O-acyltransferase (n-C16:1) (EC 2.3.1.51), encoded by ERR2221143.contigs.RAST.CDS.924 or ERR2221143.contigs.RAST.CDS.2020. MetaNetX MNXR81585.
- CTP + H+ + 1,2-dihexadec-9-enoyl-sn-glycerol 3-phosphate → CDP-1,2-dihexadec-9-enoylglycerol + Diphosphate in the cytosol. CDP-diacylglycerol synthetase (n-C16:1) (EC 2.7.7.41), encoded by ERR2221143.contigs.RAST.CDS.2673. MetaNetX MNXR68652.
- CDP-1,2-dihexadec-9-enoylglycerol + Glycerol 3-phosphate → CMP + H+ + Phosphatidylglycerophosphate (dihexadec-9-enoyl, n-C16:1) in the cytosol. Phosphatidylglycerol synthase (n-C16:1) (EC 2.7.8.5), encoded by ERR2221143.contigs.RAST.CDS.732 or ERR2221143.contigs.RAST.CDS.3303. MetaNetX MNXR69697.
- 1-hexadec-9-enoyl-sn-glycerol 3-phosphate + H2O → Glycerol 3-phosphate + H+ + Hexadecenoate (n-C16:1) in the cytosol. Lysophospholipase L1 (2-acylglycerophosphotidate, n-C16:1) (EC 3.1.1.5), encoded by ERR2221143.contigs.RAST.CDS.2273 or ERR2221143.contigs.RAST.CDS.1010. MetaNetX MNXR80380.
- Glycerol 3-phosphate + Octadecanoyl-ACP (n-C18:0ACP) → 1-octadecanoyl-sn-glycerol 3-phosphate + acyl carrier protein in the cytosol. glycerol-3-phosphate acyltransferase (C18:0) (EC 2.3.1.15), encoded by (ERR2221143.contigs.RAST.CDS.1043 or ERR2221143.contigs.RAST.CDS.2593) and ERR2221143.contigs.RAST.CDS.3112. MetaNetX MNXR82926.
- 1-octadecanoyl-sn-glycerol 3-phosphate + Octadecanoyl-ACP (n-C18:0ACP) → acyl carrier protein + 1,2-dioctadecanoyl-sn-glycerol 3-phosphate in the cytosol. 1-octadecanoyl-sn-glycerol 3-phosphate O-acyltransferase (n-C18:0) (EC 2.3.1.51), encoded by ERR2221143.contigs.RAST.CDS.2020 or ERR2221143.contigs.RAST.CDS.924. MetaNetX MNXR81586.
- 1-octadecanoyl-sn-glycerol 3-phosphate + H2O → Glycerol 3-phosphate + H+ + octadecanoate (n-C18:0) in the cytosol. Lysophospholipase L1 (2-acylglycerophosphotidate, n-C18:0) (EC 3.1.1.5), encoded by ERR2221143.contigs.RAST.CDS.2273 or ERR2221143.contigs.RAST.CDS.1010. MetaNetX MNXR69336.
- Glycerol 3-phosphate + cis-octadec-11-enoyl-[acyl-carrier protein] (n-C18:1) → 1-octadec-11-enoyl-sn-glycerol 3-phosphate + acyl carrier protein in the cytosol. glycerol-3-phosphate acyltransferase (C18:1) (EC 2.3.1.15), encoded by (ERR2221143.contigs.RAST.CDS.2593 or ERR2221143.contigs.RAST.CDS.1043) and ERR2221143.contigs.RAST.CDS.3112. MetaNetX MNXR82928.
- 1-octadec-11-enoyl-sn-glycerol 3-phosphate + cis-octadec-11-enoyl-[acyl-carrier protein] (n-C18:1) → acyl carrier protein + 1,2-dioctadec-11-enoyl-sn-glycerol 3-phosphate in the cytosol. 1-octadec-7-enoyl-sn-glycerol 3-phosphate O-acyltransferase (n-C18:1) (EC 2.3.1.51), encoded by ERR2221143.contigs.RAST.CDS.2020 or ERR2221143.contigs.RAST.CDS.924. MetaNetX MNXR81588.
- CTP + H+ + 1,2-dioctadec-11-enoyl-sn-glycerol 3-phosphate → CDP-1,2-dioctadec-11-enoylglycerol + Diphosphate in the cytosol. CDP-diacylglycerol synthetase (n-C18:1) (EC 2.7.7.41), encoded by ERR2221143.contigs.RAST.CDS.2673. MetaNetX MNXR68654.
- CDP-1,2-dioctadec-11-enoylglycerol + Glycerol 3-phosphate → CMP + H+ + Phosphatidylglycerophosphate (dioctadec-11-enoyl, n-C18:1) in the cytosol. Phosphatidylglycerol synthase (n-C18:1) (EC 2.7.8.5), encoded by ERR2221143.contigs.RAST.CDS.732 or ERR2221143.contigs.RAST.CDS.3303. MetaNetX MNXR69699.
- 1-octadec-11-enoyl-sn-glycerol 3-phosphate + H2O → Glycerol 3-phosphate + H+ + octadecenoate (n-C18:1) in the cytosol. Lysophospholipase L1 (2-acylglycerophosphotidate, n-C18:1) (EC 3.1.1.5), encoded by ERR2221143.contigs.RAST.CDS.2273 or ERR2221143.contigs.RAST.CDS.1010. MetaNetX MNXR69337.
- fa4coa,Anteiso-C15:0 CoA Anteisopentadecanoyl-CoA + Glycerol 3-phosphate + H+ → 1-anteisopentadecanoyl-sn-glycerol 3-phosphate (12-methyl-tetradecanoyl, anteiso-C15) + CoA in the cytosol. anteisopentadecanoyl-glycerol-3-phosphate O-acyltransferase (EC 2.3.1.15), encoded by ERR2221143.contigs.RAST.CDS.3112 and (ERR2221143.contigs.RAST.CDS.2593 or ERR2221143.contigs.RAST.CDS.1043). MetaNetX MNXR28666.
- 1-anteisopentadecanoyl-sn-glycerol 3-phosphate (12-methyl-tetradecanoyl, anteiso-C15) + fa4coa,Anteiso-C15:0 CoA Anteisopentadecanoyl-CoA → CoA + H+ + 1,2-dianteisopentadecanoyl-sn-glycerol 3-phosphate (12-methyl-tetradecanoyl, anteiso-C15) in the cytosol. anteisopentadecanoyl-1-acylglycerol-3-phosphate O-acyltransferase (EC 2.3.1.51), encoded by ERR2221143.contigs.RAST.CDS.924 or ERR2221143.contigs.RAST.CDS.2020. MetaNetX MNXR28675.
- CTP + H+ + 1,2-dianteisopentadecanoyl-sn-glycerol 3-phosphate (12-methyl-tetradecanoyl, anteiso-C15) → CDP-1,2-dianteisopentadecanoylglycerol (12-methyl-tetradecanoyl, anteiso-C15) + Diphosphate in the cytosol. anteisopentadecanoyl-phosphatidate cytidylyltransferase (EC 2.7.7.41), encoded by ERR2221143.contigs.RAST.CDS.2673. MetaNetX MNXR80505.
- CDP-1,2-dianteisopentadecanoylglycerol (12-methyl-tetradecanoyl, anteiso-C15) + Glycerol 3-phosphate → CMP + H+ + Phosphatidylglycerophosphate (12-methyl-tetradecanoyl, anteiso-C15) in the cytosol. anteisopentadecanoyl-CDPdiacylglycerolsn-glycerol-3-phosphate 3-phosphatidyltransferase (EC 2.7.8.5), encoded by ERR2221143.contigs.RAST.CDS.732 or ERR2221143.contigs.RAST.CDS.3303. MetaNetX MNXR28720.
- fa12coa,Anteiso-C17:0 CoA Anteisoheptadecanoyl-CoA + Glycerol 3-phosphate → 1-anteisoheptadecanoyl-sn-glycerol 3-phosphate (14-methyl-hexadecanoyl, anteiso-C17) + CoA in the cytosol. anteisoheptadecanoyl-glycerol-3-phosphate O-acyltransferase (EC 2.3.1.15), encoded by ERR2221143.contigs.RAST.CDS.3112 and (ERR2221143.contigs.RAST.CDS.1043 or ERR2221143.contigs.RAST.CDS.2593). MetaNetX MNXR28663.
- 1-anteisoheptadecanoyl-sn-glycerol 3-phosphate (14-methyl-hexadecanoyl, anteiso-C17) + fa12coa,Anteiso-C17:0 CoA Anteisoheptadecanoyl-CoA → CoA + 1,2-dianteisoheptadecanoyl-sn-glycerol 3-phosphate (14-methyl-hexadecanoyl, anteiso-C17) in the cytosol. anteisoheptadecanoyl-1-acylglycerol-3-phosphate O-acyltransferase (EC 2.3.1.51), encoded by ERR2221143.contigs.RAST.CDS.924 or ERR2221143.contigs.RAST.CDS.2020. MetaNetX MNXR28671.
- CTP + H+ + 1,2-dianteisoheptadecanoyl-sn-glycerol 3-phosphate (14-methyl-hexadecanoyl, anteiso-C17) → CDP-1,2-dianteisoheptadecanoylglycerol (14-methyl-hexadecanoyl, anteiso-C17) + Diphosphate in the cytosol. anteisoheptadecanoyl-phosphatidate cytidylyltransferase (EC 2.7.7.41), encoded by ERR2221143.contigs.RAST.CDS.2673. MetaNetX MNXR80502.
- CDP-1,2-dianteisoheptadecanoylglycerol (14-methyl-hexadecanoyl, anteiso-C17) + Glycerol 3-phosphate → CMP + H+ + Phosphatidylglycerophosphate (14-methyl-hexadecanoyl, anteiso-C17) in the cytosol. anteisoheptadecanoyl-CDPdiacylglycerolsn-glycerol-3-phosphate 3-phosphatidyltransferase (EC 2.7.8.5), encoded by ERR2221143.contigs.RAST.CDS.3303 or ERR2221143.contigs.RAST.CDS.732. MetaNetX MNXR28717.